# Nitrotoluene degradation - Mycobacterium tuberculosis variant bovis BCG Korea 1168P
KEGG pathway mbk00633
Organism: Mycobacterium tuberculosis variant bovis BCG Korea 1168P (Prokaryotes > Bacteria > Actinomycetota > Mycobacterium)
Derived from the reference map by orthology, which does not show that the pathway is active here.
Only part of this genome's gene assignments is listed here.
Class: Metabolism > Xenobiotics biodegradation and metabolism

Reactions
- 2,4-Diamino-6-nitrotoluene => 4-Acetamido-2-amino-6-nitrotoluene. 2,4-Diamino-6-nitrotoluene + Acetyl-CoA <=> 4-Acetamido-2-amino-6-nitrotoluene + CoA (R08036, EC 2.3.1.5). Catalysed by arylamine N-acetyltransferase: K60_037040.
